Valine, leucine, and isoleucine metabolism in Streptococcus pneumoniae PCS8106
Subsystem of AGORA2 Streptococcus pneumoniae PCS8106, a genome-scale metabolic model of Streptococcus pneumoniae PCS8106, version 2.01. It holds 22 reactions and 12 genes.

1. dihydroxy-acid dehydratase (2,3-dihydroxy-3-methylbutanoate) (DHAD1), EC 4.2.1.9
   (R)-2,3-Dihydroxy-3-methylbutanoate → 3-methyl-2-oxobutanoate + Water  (cytosol)
   Genes: 1159081.3.1310.peg

2. 3-methyl-2-oxobutanoate synthase (3MOBS), EC 2.3.3.13, 4.1.3.12
   3-Carboxy-3-hydroxy-4-methylpentanoate + Coenzyme A + proton ⇌ 3-methyl-2-oxobutanoate + Acetyl-CoA + Water  (cytosol)
   Genes: 1159081.3.424.peg or 1159081.3.425.peg

3. Valine Transaminase (VALTA), EC 2.6.1.42, 2.6.1.6
   2-Oxoglutarate + L-valine ⇌ 3-methyl-2-oxobutanoate + L-glutamate  (cytosol)
   Genes: 1159081.3.1209_18.peg

4. Isoleucine Transaminase (ILETA), EC 2.6.1.42
   2-Oxoglutarate + L-isoleucine ⇌ 3-methyl-2-oxopentanoate + L-glutamate  (cytosol)
   Genes: 1159081.3.1209_18.peg

5. 2-oxoisovalerate dehydrogenase (acylating; 3-methyl-2-oxopentanoate) (OIVD3), EC 1.2.1.25
   3-methyl-2-oxopentanoate + Coenzyme A + Nicotinamide adenine dinucleotide → 2-methylbutanoyl-CoA(4-) + Carbon dioxide + Nicotinamide adenine dinucleotide - reduced  (cytosol)

6. Leucine Transaminase (LEUTA), EC 2.6.1.42, 2.6.1.6, 2.6.1.67
   2-Oxoglutarate + L-leucine ⇌ 4-methyl-2-oxopentanoate + L-glutamate  (cytosol)
   Genes: 1159081.3.1209_18.peg

7. 2-oxoisovalerate dehydrogenase (acylating; 4-methyl-2-oxopentaoate) (OIVD1r), EC 1.2.1.25
   4-methyl-2-oxopentanoate + Coenzyme A + Nicotinamide adenine dinucleotide ⇌ Carbon dioxide + Isovaleryl-CoA + Nicotinamide adenine dinucleotide - reduced  (cytosol)

8. (2R,3S)-3-methylmalate:NAD+ oxidoreductase (IPMD2)
   D-erythro-3-Methylmalate + Nicotinamide adenine dinucleotide → 2-Oxobutanoate + Carbon dioxide + Nicotinamide adenine dinucleotide - reduced  (cytosol)
   Genes: 1159081.3.426.peg

9. (S)-2-Aceto-2-hydroxybutanoate pyruvate-lyase (carboxylating) (ACHBPL), EC 2.2.1.6
   2-Oxobutanoate + Hydroxy ethyl Thiamin diphosphate ⇌ (S)-2-Aceto-2-hydroxybutanoate + Thiamine diphosphate  (cytosol)
   Genes: 1159081.3.1063_7.peg or 1159081.3.1064_6.peg

10. (S)-2-Aceto-2-hydroxybutanoate isomerase (2AHBUTI), EC 1.1.1.86, 5.4.99.3
   (S)-2-Aceto-2-hydroxybutanoate ⇌ (R)-3-Hydroxy-3-methyl-2-oxopentanoate  (cytosol)
   Genes: PCS8106_RS13015

11. (R)-2,3-Dihydroxy-3-methylpentanoate:NADP+ oxidoreductase (23DHMPO), EC 1.1.1.86
   (R)-2,3-Dihydroxy-3-methylpentanoate + Nicotinamide adenine dinucleotide phosphate ⇌ (R)-3-Hydroxy-3-methyl-2-oxopentanoate + proton + Nicotinamide adenine dinucleotide phosphate - reduced  (cytosol)
   Genes: PCS8106_RS13015

12. ketol-acid reductoisomerase (2-Acetolactate) (KARA2), EC 1.1.1.86
   (S)-2-Aceto-2-hydroxybutanoate + proton + Nicotinamide adenine dinucleotide phosphate - reduced ⇌ (R)-2,3-Dihydroxy-3-methylpentanoate + Nicotinamide adenine dinucleotide phosphate  (cytosol)
   Genes: 1159081.3.1062.peg

13. Dihydroxy-acid dehydratase (2,3-dihydroxy-3-methylpentanoate) (DHAD2), EC 4.2.1.9
   (R)-2,3-Dihydroxy-3-methylpentanoate → 3-methyl-2-oxopentanoate + Water  (cytosol)
   Genes: 1159081.3.1310.peg

14. pyruvatethiamin diphosphate acetaldehydetransferase (ACLS_a), EC 2.2.1.6
   proton + Pyruvate + Thiamine diphosphate → Carbon dioxide + Hydroxy ethyl Thiamin diphosphate  (cytosol)
   Genes: PCS8106_RS13020 and PCS8106_RS13025

15. 2-Acetolactate pyruvate-lyase (carboxylating) (ACLS_b), EC 2.2.1.6
   (S)-2-Acetolactate + Thiamine diphosphate ⇌ Hydroxy ethyl Thiamin diphosphate + Pyruvate  (cytosol)
   Genes: 1159081.3.1063_7.peg or 1159081.3.1064_6.peg

16. 3-isopropylmalate dehydrogenase (EC 1.1.1.85) (IPMDr)
   3-Carboxy-2-hydroxy-4-methylpentanoate + Nicotinamide adenine dinucleotide ⇌ 3-Carboxy-4-methyl-2-oxopentanoate + proton + Nicotinamide adenine dinucleotide - reduced  (cytosol)
   Genes: 1159081.3.426.peg

17. 2-Oxo-4-methyl-3-carboxypentanoate decarboxylation (OMCDC), EC 1.1.1.85
   3-Carboxy-4-methyl-2-oxopentanoate + proton → 4-methyl-2-oxopentanoate + Carbon dioxide  (cytosol)

18. 3-isopropylmalate dehydratase (IPPMIa), EC 4.2.1.33
   3-Carboxy-2-hydroxy-4-methylpentanoate ⇌ 2-Isopropylmaleate + Water  (cytosol)
   Genes: 1159081.3.428_16.peg

19. 2-isopropylmalate hydratase (IPPMIb), EC 4.2.1.33
   2-Isopropylmaleate + Water ⇌ 3-Carboxy-3-hydroxy-4-methylpentanoate  (cytosol)
   Genes: 1159081.3.428_16.peg

20. ketol-acid reductoisomerase (2,3-dihydroxy-3-methylbutanoate) (KARA1), EC 1.1.1.86
   (R)-2,3-Dihydroxy-3-methylbutanoate + Nicotinamide adenine dinucleotide phosphate ⇌ (S)-2-Acetolactate + proton + Nicotinamide adenine dinucleotide phosphate - reduced  (cytosol)
   Genes: 1159081.3.1062.peg

21. (S)-2-Acetolactate isomerase (ALACI), EC 5.4.99.3, 1.1.1.86
   (S)-2-Acetolactate ⇌ 2-Oxo-3-hydroxyisovalerate  (cytosol)
   Genes: 1159081.3.1062.peg

22. ketol-acid reductoisomerase (2,3-dihydroxy-3-methylbutanoate) (KARA3), EC 1.1.1.86
   (R)-2,3-Dihydroxy-3-methylbutanoate + Nicotinamide adenine dinucleotide phosphate ⇌ 2-Oxo-3-hydroxyisovalerate + proton + Nicotinamide adenine dinucleotide phosphate - reduced  (cytosol)
   Genes: 1159081.3.1062.peg